One subsystem of AAA027D23 (celawson87/reverseEcology), a genome-scale metabolic model of an organism or community that the file does not name: 3 reactions and 4 genes.
The model file names no subsystems; reactions are grouped by the subsystem or pathway that their identifiers have in BiGG, VMH, KEGG or MetaCyc, so a group may be only a fragment of its pathway.

1. L-Alanine:3-oxopropanoate aminotransferase, EC 2.6.1.18
   L-Alanine + 3-Oxopropanoate ⇌ Pyruvate + beta-Alanine  (cytosol)
   Genes: AAA027D23_CDS_843

2. Pantoate beta alanine ligase AMP forming, EC 6.3.2.1
   ATP + beta-Alanine + Pantoate → PPi + AMP + PAN  (cytosol)
   Genes: AAA027D23_CDS_1063

3. 3-Oxopropanoate:NAD+ oxidoreductase (decarboxylating,, EC 1.2.1.18, 1.2.1.27
   NAD + CoA + 3-Oxopropanoate ⇌ NADH + CO2 + Acetyl-CoA  (cytosol)
   Genes: AAA027D23_CDS_763 or AAA027D23_CDS_372

Genes: AAA027D23_CDS_843, AAA027D23_CDS_1063, AAA027D23_CDS_763, AAA027D23_CDS_372

Subsystem: beta-Alanine metabolism